crotonate fermentation (to acetate and cyclohexane carboxylate) in Clostridium sp. HGF2
Subsystem of Generated by homology with MetaCyc database (JunGeng/Microbiota-D3), a genome-scale metabolic model of Clostridium sp. HGF2. It holds 3 reactions and 4 genes.

- 2 acetyl-CoA <=> acetoacetyl-CoA + CoA in the system. acetyl-CoA C-acetyltransferase;acetoacetyl-CoA thiolase;acetyl-CoA acetyltransferase;acetoacetyl-CoA beta-ketothiolase (EC 2.3.1.9), encoded by WP_008819294.1 or WP_008819296.1.
- NAD+ + (S)-3-hydroxybutanoyl-CoA <=> acetoacetyl-CoA + NADH + H+ in the system. (S)-3-hydroxybutyryl-CoA dehydrogenase;hydroxybutyryl-coA dehydrogenase;(S)-3-hydroxybutanoyl-CoA dehydrogeanse (EC 1.1.1.35), encoded by WP_008819292.1.
- (S)-3-hydroxybutanoyl-CoA <=> crotonyl-CoA + H2O in the system. crotonyl-CoA hydratase;(S)-3-hydroxybutanoyl-CoA hydratase;crotonase;(S)-3-hydroxybutanoyl-CoA hydro-lyase (crotonoyl-CoA-forming);3-hydroxybutyryl-CoA dehydratase (EC 4.2.1.150), encoded by WP_008819291.1.

Genes: WP_008819294.1, WP_008819296.1, WP_008819291.1, WP_008819292.1